Pathway: Phenylalanine, tyrosine and tryptophan biosynthesis - Listeria monocytogenes Lm60 (serotype 1/2a)
KEGG pathway lmom00400
Organism: Listeria monocytogenes Lm60 (serotype 1/2a) (Prokaryotes > Bacteria > Bacilli > Listeria)
Projected from a reference pathway through KEGG orthologs, so not all of it need apply to this organism.
Class: Metabolism > Amino acid metabolism

[Shikimate pathway, phosphoenolpyruvate + erythrose-4P => chorismate (module M00022, complete in this genome)]
1. Phosphoenolpyruvate + D-Erythrose 4-phosphate => 2-Dehydro-3-deoxy-D-arabino-heptonate 7-phosphate. Phosphoenolpyruvate + D-Erythrose 4-phosphate + H2O <=> 2-Dehydro-3-deoxy-D-arabino-heptonate 7-phosphate + Orthophosphate (R01826, EC 2.5.1.54). Catalysed by 3-deoxy-7-phosphoheptulonate synthase / chorismate mutase: IJ09_01985.
2. 2-Dehydro-3-deoxy-D-arabino-heptonate 7-phosphate => 3-Dehydroquinate. 2-Dehydro-3-deoxy-D-arabino-heptonate 7-phosphate <=> 3-Dehydroquinate + Orthophosphate (R03083, EC 4.2.3.4). Catalysed by 3-dehydroquinate synthase: IJ09_00195.
3. 3-Dehydroquinate <=> 3-Dehydroshikimate. 3-Dehydroquinate <=> 3-Dehydroshikimate + H2O (R03084, EC 4.2.1.10). Catalysed by 3-dehydroquinate dehydratase I: IJ09_07920.
4. 3-Dehydroshikimate <=> Shikimate. Shikimate + NADP+ <=> 3-Dehydroshikimate + NADPH + H+ (R02413, EC 1.1.1.25). Catalysed by shikimate dehydrogenase: IJ09_02555.
5. Shikimate => Shikimate 3-phosphate. ATP + Shikimate <=> ADP + Shikimate 3-phosphate (R02412, EC 2.7.1.71). Catalysed by shikimate kinase: IJ09_01110.
6. Shikimate 3-phosphate <=> 5-O-(1-Carboxyvinyl)-3-phosphoshikimate. Phosphoenolpyruvate + Shikimate 3-phosphate <=> Orthophosphate + 5-O-(1-Carboxyvinyl)-3-phosphoshikimate (R03460, EC 2.5.1.19). Catalysed by 3-phosphoshikimate 1-carboxyvinyltransferase: IJ09_00215.
7. 5-O-(1-Carboxyvinyl)-3-phosphoshikimate => Chorismate. 5-O-(1-Carboxyvinyl)-3-phosphoshikimate <=> Chorismate + Orthophosphate (R01714, EC 4.2.3.5). Catalysed by chorismate synthase: IJ09_00190.

[Tryptophan biosynthesis, chorismate => tryptophan (module M00023, complete in this genome)]
1. Chorismate => Anthranilate. Chorismate + Ammonia <=> Anthranilate + Pyruvate + H2O (R00985, EC 4.1.3.27). Catalysed by anthranilate synthase component I: IJ09_01815; anthranilate synthase component II: IJ09_01820, IJ09_10960. Alternatively: Chorismate + L-Glutamine <=> Anthranilate + Pyruvate + L-Glutamate (R00986, EC 4.1.3.27). Catalysed by anthranilate synthase component I: IJ09_01815; anthranilate synthase component II: IJ09_01820, IJ09_10960.
2. Anthranilate <=> N-(5-Phospho-D-ribosyl)anthranilate. N-(5-Phospho-D-ribosyl)anthranilate + Diphosphate <=> Anthranilate + 5-Phospho-alpha-D-ribose 1-diphosphate (R01073, EC 2.4.2.18). Catalysed by anthranilate phosphoribosyltransferase: IJ09_01825.
3. N-(5-Phospho-D-ribosyl)anthranilate <=> 1-(2-Carboxyphenylamino)-1-deoxy-D-ribulose 5-phosphate (R03509, EC 5.3.1.24). Catalysed by phosphoribosylanthranilate isomerase: IJ09_01835.
4. 1-(2-Carboxyphenylamino)-1-deoxy-D-ribulose 5-phosphate <=> Indoleglycerol phosphate. 1-(2-Carboxyphenylamino)-1-deoxy-D-ribulose 5-phosphate <=> Indoleglycerol phosphate + CO2 + H2O (R03508, EC 4.1.1.48). Catalysed by indole-3-glycerol phosphate synthase: IJ09_01830.
5. Indoleglycerol phosphate <=> L-Tryptophan. L-Serine + Indoleglycerol phosphate <=> L-Tryptophan + D-Glyceraldehyde 3-phosphate + H2O (R02722, EC 4.2.1.20). Catalysed by tryptophan synthase alpha chain: IJ09_01845; tryptophan synthase beta chain: IJ09_01840.

[Phenylalanine biosynthesis, chorismate => phenylpyruvate => phenylalanine (module M00024, partly present)]
1. Chorismate <=> Prephenate (R01715, EC 5.4.99.5). Catalysed by chorismate mutase: IJ09_00200; 3-deoxy-7-phosphoheptulonate synthase / chorismate mutase: IJ09_01985.
2. Prephenate => Phenylpyruvate. Prephenate <=> Phenylpyruvate + H2O + CO2 (R01373, EC 4.2.1.51). Catalysed by prephenate dehydratase: IJ09_02315.
3. Phenylpyruvate <=> L-Phenylalanine. L-Phenylalanine + 2-Oxoglutarate <=> Phenylpyruvate + L-Glutamate (R00694, EC 2.6.1.1, 2.6.1.9). Catalysed by aspartate aminotransferase: IJ09_00345; histidinol-phosphate aminotransferase: IJ09_00205.

[Tyrosine biosynthesis, chorismate => HPP => tyrosine (module M00025, partly present)]
1. Chorismate <=> Prephenate. Reaction R01715 (IJ09_00200, IJ09_01985), as in step 1 of module M00024.
2. Prephenate <=> 3-(4-Hydroxyphenyl)pyruvate. Prephenate + NAD+ <=> 3-(4-Hydroxyphenyl)pyruvate + CO2 + NADH + H+ (R01728, EC 1.3.1.12). Catalysed by prephenate dehydrogenase: IJ09_00210.
3. 3-(4-Hydroxyphenyl)pyruvate <=> L-Tyrosine. L-Tyrosine + 2-Oxoglutarate <=> 3-(4-Hydroxyphenyl)pyruvate + L-Glutamate (R00734, EC 2.6.1.1, 2.6.1.9). Catalysed by aspartate aminotransferase: IJ09_00345; histidinol-phosphate aminotransferase: IJ09_00205.

[Further reactions]
* L-Arogenate => L-Phenylalanine. L-Arogenate <=> L-Phenylalanine + H2O + CO2 (R00691, EC 4.2.1.51). Catalysed by prephenate dehydratase: IJ09_02315.
* Indoleglycerol phosphate <=> Indole. Indoleglycerol phosphate <=> Indole + D-Glyceraldehyde 3-phosphate (R02340, EC 4.2.1.20). Catalysed by tryptophan synthase alpha chain: IJ09_01845; tryptophan synthase beta chain: IJ09_01840.
* Indole => L-Tryptophan. L-Serine + Indole <=> L-Tryptophan + H2O (R00674, EC 4.2.1.20). Catalysed by tryptophan synthase alpha chain: IJ09_01845; tryptophan synthase beta chain: IJ09_01840.

[Modules complete in this genome]
* Shikimate pathway, phosphoenolpyruvate + erythrose-4P => chorismate (M00022)
* Tryptophan biosynthesis, chorismate => tryptophan (M00023)
